Benzoate degradation - Brucella abortus 63 75
KEGG pathway babt00362
Organism: Brucella abortus 63 75 (Prokaryotes > Bacteria > Alphaproteobacteria > Brucella)
Genes are placed on KEGG's reference pathway by orthology. The organism may not use every step.
Class: Metabolism > Xenobiotics biodegradation and metabolism

Reactions:
- 2-Oxo-2,3-dihydrofuran-5-acetate => 3-Oxoadipate. 2-Oxo-2,3-dihydrofuran-5-acetate + H2O <=> 3-Oxoadipate (R02991, EC 3.1.1.24). Catalysed by 3-oxoadipate enol-lactonase: pcaD (DK49_2669).
- Cyclohexane-1-carboxylate => trans-4-Hydroxycyclohexanecarboxylate. Cyclohexane-1-carboxylate + 2 Reduced ferredoxin + Oxygen + 2 H+ <=> trans-4-Hydroxycyclohexanecarboxylate + 2 Oxidized ferredoxin + H2O (R13327, EC 1.14.15.40). Catalysed by 3-phenylpropionate/trans-cinnamate dioxygenase ferredoxin reductase component: thcD (DK49_2748); ferredoxin, 2Fe-2S: DK49_786.
- Catechol => 2-Hydroxymuconate semialdehyde. Catechol + Oxygen <=> 2-Hydroxymuconate semialdehyde (R00816, EC 1.13.11.2). Catalysed by catechol 2,3-dioxygenase: DK49_618.
- 3-Oxoadipate => 3-Oxoadipyl-CoA. Succinyl-CoA + 3-Oxoadipate <=> Succinate + 3-Oxoadipyl-CoA (R02990, EC 2.8.3.6). Catalysed by 3-oxoadipate CoA-transferase, alpha subunit: DK49_2664; 3-oxoadipate CoA-transferase, beta subunit: DK49_2663.
- 3-Oxoadipyl-CoA => Succinyl-CoA + Acetyl-CoA. Succinyl-CoA + Acetyl-CoA <=> CoA + 3-Oxoadipyl-CoA (R00829, EC 2.3.1.174). Catalysed by 3-oxoadipyl-CoA thiolase: pcaF (DK49_2662).
- 3,4-Dihydroxybenzoate => 3-Carboxy-cis,cis-muconate. 3,4-Dihydroxybenzoate + Oxygen <=> 3-Carboxy-cis,cis-muconate (R01631, EC 1.13.11.3). Catalysed by protocatechuate 3,4-dioxygenase, alpha subunit: pcaG (DK49_2673); protocatechuate 3,4-dioxygenase, beta subunit: pcaH (DK49_2672).
- 3-Carboxy-cis,cis-muconate => 2-Carboxy-2,5-dihydro-5-oxofuran-2-acetate. 2-Carboxy-2,5-dihydro-5-oxofuran-2-acetate <=> 3-Carboxy-cis,cis-muconate (R03307, EC 5.5.1.2). Catalysed by 3-carboxy-cis,cis-muconate cycloisomerase: pcaB (DK49_2674).
- 2-Carboxy-2,5-dihydro-5-oxofuran-2-acetate <=> 2-Oxo-2,3-dihydrofuran-5-acetate. 2-Carboxy-2,5-dihydro-5-oxofuran-2-acetate <=> 2-Oxo-2,3-dihydrofuran-5-acetate + CO2 (R03470, EC 4.1.1.44). Catalysed by 4-carboxymuconolactone decarboxylase: pcaC (DK49_2670).
- 4-Hydroxybenzoate <=> 3,4-Dihydroxybenzoate. 4-Hydroxybenzoate + Oxygen + NADPH + H+ <=> 3,4-Dihydroxybenzoate + NADP+ + H2O (R01298, EC 1.14.13.2). Catalysed by p-hydroxybenzoate 3-monooxygenase: pobA (DK49_2667).
- 3-Hydroxypimeloyl-CoA => 3-Oxopimeloyl-CoA. 3-Hydroxypimeloyl-CoA + NAD+ <=> 3-Oxopimeloyl-CoA + NADH + H+ (R05305, EC 1.1.1.35). Catalysed by 3-hydroxyacyl-CoA dehydrogenase / enoyl-CoA hydratase / 3-hydroxybutyryl-CoA epimerase: DK49_2808.
- Glutaryl-CoA => Crotonoyl-CoA. Glutaryl-CoA + Electron-transferring flavoprotein <=> Crotonoyl-CoA + Reduced electron-transferring flavoprotein + CO2 (R02488, EC 1.3.8.6). Catalysed by glutaryl-CoA dehydrogenase: DK49_848.
- Crotonoyl-CoA => (S)-3-Hydroxybutanoyl-CoA. (S)-3-Hydroxybutanoyl-CoA <=> Crotonoyl-CoA + H2O (R03026, EC 4.2.1.17). Catalysed by enoyl-CoA hydratase: DK49_1871, DK49_3086; 3-hydroxyacyl-CoA dehydrogenase / enoyl-CoA hydratase / 3-hydroxybutyryl-CoA epimerase: DK49_2808.
- (S)-3-Hydroxybutanoyl-CoA => Acetoacetyl-CoA. (S)-3-Hydroxybutanoyl-CoA + NADP+ <=> Acetoacetyl-CoA + NADPH + H+ (R01976, EC 1.1.1.157). Catalysed by 3-hydroxybutyryl-CoA dehydrogenase: DK49_1662, DK49_2320, DK49_3085.
- Acetoacetyl-CoA => Acetyl-CoA. 2 Acetyl-CoA <=> CoA + Acetoacetyl-CoA (R00238, EC 2.3.1.9). Catalysed by acetyl-CoA C-acetyltransferase: phbA (DK49_1483), DK49_2489, DK49_2809.
- 3-Sulfocatechol => 2-Hydroxymuconate. 3-Sulfocatechol + Oxygen + H2O <=> 2-Hydroxymuconate + Sulfite (R07795, EC 1.13.11.2). Catalysed by catechol 2,3-dioxygenase: DK49_618.
